1,3-dimethylbenzene degradation to 3-methylbenzoate in an organism or community that the file does not name
Subsystem of filtered-Reactions.tbl (DriesClose/Validation-PaRMMoSaHN), a genome-scale metabolic model of an organism or community that the file does not name. It holds 6 reactions and 5 genes.

1. 4-hydroxybenzaldehyde:NAD+ oxidoreductase, EC 1.2.1.64
   H2O + NAD + p-Hydroxybenzaldehyde <-> 2 H+ + NADH + 4-Hydroxybenzoate  (cytosol)
   Genes: HFBJIN_04055 or HFBJIN_11770 or HFBJIN_13430 or HFBJIN_25270

2. Benzaldehyde:NAD+ oxidoreductase, EC 1.2.1.29
   H2O + NAD + Benzaldehyde <-> 2 H+ + NADH + Benzoate  (cytosol)
   Genes: HFBJIN_04055 or HFBJIN_11770 or HFBJIN_13430 or HFBJIN_25270

3. p-Methylbenzaldehyde:NADP+ oxidoreductase, EC 1.2.1.7
   H2O + NADP + p-Tolualdehyde <-> 2 H+ + NADPH + Toluate  (cytosol)
   Genes: HFBJIN_04055 or HFBJIN_10130 or HFBJIN_11770 or HFBJIN_13430 or HFBJIN_25270

4. rxn03934, EC 1.2.1.7
   H2O + NADP + o-Tolualdehyde <-> 2 H+ + NADPH + o-Toluate  (cytosol)
   Genes: HFBJIN_04055 or HFBJIN_10130 or HFBJIN_11770 or HFBJIN_13430 or HFBJIN_25270

5. rxn03935, EC 1.2.1.7
   H2O + NADP + m-Tolualdehyde <-> 2 H+ + NADPH + m-toluate  (cytosol)
   Genes: HFBJIN_04055 or HFBJIN_10130 or HFBJIN_11770 or HFBJIN_13430 or HFBJIN_25270

6. 3-hydroxybenzaldehyde:NAD+ oxidoreductase, EC 1.2.1.64
   H2O + NAD + 3-Hydroxybenzaldehyde <-> 2 H+ + NADH + 3-Hydroxybenzoate  (cytosol)
   Genes: HFBJIN_04055 or HFBJIN_11770 or HFBJIN_13430 or HFBJIN_25270

Genes: HFBJIN_04055, HFBJIN_11770, HFBJIN_13430, HFBJIN_25270, HFBJIN_10130